EcuniculiGBM1 (maureencarey/paradigm): Fructose and mannose metabolism
Organism: an organism or community that the file does not name
3 reactions and 2 genes.
The model file names no subsystems; reactions are grouped by the subsystem or pathway that their identifiers have in BiGG, VMH, KEGG or MetaCyc, so a group may be only a fragment of its pathway.

- GTP + H+ + D-Mannose 1-phosphate -> GDP-D-mannose + Diphosphate in the cytosol. Mannose 1 phosphate guanylyltransferase (EC 2.7.7.13), encoded by ECU11_0690-t26_1-p1.
- D-Glucose + H+ + NADPH -> NADP+ + D-Sorbitol in the cytosol. D sorbitol reductase (EC 1.1.1.21), encoded by ECU01_0970-t26_1-p1.
- D-Fructose 1-phosphate -> Dihydroxyacetone phosphate + D-Glyceraldehyde in the cytosol. D Fructose 1 phosphate D glyceraldehyde 3 phosphate lyase (EC 4.1.2.13), no gene assigned.